1871015.0 (lanl/friendlyNets): One carbon pool by folate
Organism: Pseudoflavonifractor sp. Marseille-P3106
9 reactions and 7 genes.
The model file names no subsystems; reactions are grouped by the subsystem or pathway that their identifiers have in BiGG, VMH, KEGG or MetaCyc, so a group may be only a fragment of its pathway.

1. 5,10-methylenetetrahydrofolate:NADP+ oxidoreductase (rxn00907_c0), EC 1.5.1.5
   NADP + 5-10-Methylenetetrahydrofolate <=> 5-10-Methenyltetrahydrofolate + NADPH  (cytosol)
   Genes: MBU5435484.1

2. 5,10-Methenyltetrahydrofolate 5-hydrolase(decyclizing) (rxn01211_c0), EC 3.5.4.9
   H2O + 5-10-Methenyltetrahydrofolate <=> 10-Formyltetrahydrofolate + H+  (cytosol)
   Genes: MBU5435484.1

3. 5-Formiminotetrahydrofolate ammonia-lyase (cyclizing) (rxn01654_c0), EC 4.3.1.4
   NH3 + 5-10-Methenyltetrahydrofolate => 5-Formiminotetrahydrofolate + 2 H+  (cytosol)
   Genes: MBU5435485.1

4. rxn03005 (rxn03005_c0), EC 2.1.2.2
   N-Formyl-GAR + 2 H+ + Tetrahydrofolate <=> GAR + H2O + 5-10-Methenyltetrahydrofolate  (cytosol)
   Genes: MBU5434741.1

5. S-Aminomethyldihydrolipoylprotein:(6S)-tetrahydrofolate aminomethyltransferase (ammonia-forming) (rxn01652_c0), EC 2.1.2.10
   H2O + 5-10-Methenyltetrahydrofolate <=> H+ + 5-Formyltetrahydrofolate  (cytosol)
   Genes: MBU5434462.1

6. 5-Formyltetrahydrofolate cyclo-ligase (ADP-forming) (rxn01653_c0), EC 6.3.3.2
   5-Formyltetrahydrofolate + ATP => ADP + Phosphate + 5-10-Methenyltetrahydrofolate  (cytosol)
   Genes: MBU5435644.1

7. Formate:tetrahydrofolate ligase (ADP-forming) (rxn00690_c0), EC 6.3.4.3
   ATP + Formate + Tetrahydrofolate => ADP + Phosphate + 10-Formyltetrahydrofolate  (cytosol)
   Genes: MBU5434479.1

8. 5,6,7,8-Tetrahydrofolate:NADP+ oxidoreductase (rxn00686_c0), EC 1.5.1.3
   NADP + Tetrahydrofolate <=> NADPH + H+ + Dihydrofolate  (cytosol)
   Genes: MBU5435899.1

9. Dihydrofolate:NADP+ oxidoreductase (rxn01602_c0), EC 1.5.1.3
   Dihydrofolate + NADP <=> Folate + NADPH + H+  (cytosol)
   Genes: MBU5435899.1